585528.6 (emmamglass/bacterialvaginosis_interactions): Valine, leucine and isoleucine degradation
Organism: Gardnerella vaginalis ATCC 14018 = JCM 11026
4 reactions and 3 genes.
The model file names no subsystems; reactions are grouped by the subsystem or pathway that their identifiers have in BiGG, VMH, KEGG or MetaCyc, so a group may be only a fragment of its pathway.
The model names genes by KEGG entries, such as gvg:HMPREF0421_21230. These are probably homologs, not this organism's own genes.

- Propionyl-CoA + ATP + H2CO3 => D-methylmalonyl-CoA + ADP + Phosphate + H+ in the cytosol. Propionyl-Coa Carboxylase (EC 6.4.1.3), encoded by gvg:HMPREF0421_21230 or gvh:HMPREF9231_0304.
- 2-Oxoglutarate + L-Valine <=> 3-Methyl-2-oxobutanoate + L-Glutamate in the cytosol. Valine Transaminase (EC 2.6.1.42, 2.6.1.6), encoded by gvg:HMPREF0421_20722.
- L-Isoleucine + 2-Oxoglutarate <=> 3MOP + L-Glutamate in the cytosol. Isoleucine Transaminase (EC 2.6.1.42), encoded by gvg:HMPREF0421_20722.
- L-Leucine + 2-Oxoglutarate <=> 4MOP + L-Glutamate in the cytosol. BRANCHED-CHAINAMINOTRANSFERLEU-RXN (EC 2.6.1.42, 2.6.1.6, 2.6.1.67), encoded by gvg:HMPREF0421_20722.